Cardiolipin Biosynthesis CL(a-13:0/i-21:0/18:2(9Z,11Z)/i-24:0) (SMP0048172, PW049078)

Organism: Homo sapiens
Category: Disease

Summary
Cardiolipin (CL) is an important component of the inner mitochondrial membrane where it constitutes about 20% of the total lipid composition. It is essential for the optimal function of numerous enzymes that are involved in mitochondrial energy metabolism. (Wikipedia) Cardiolipin biosynthesis occurs mainly in the mitochondria, but there also exists an alternative synthesis route for CDP-diacylglycerol that takes place in the endoplasmic reticulum. This second route may supplement this pathway. All membrane-localized enzymes are coloured dark green in the image. First, dihydroxyacetone phosphate (or glycerone phosphate) from glycolysis is used by the cytosolic enzyme glycerol-3-phosphate dehydrogenase [NAD(+)] to synthesize sn-glycerol 3-phosphate. Second, the mitochondrial outer membrane enzyme glycerol-3-phosphate acyltransferase esterifies an acyl-group to the sn-1 position of sn-glycerol 3-phosphate to form 1-acyl-sn-glycerol 3-phosphate (lysophosphatidic acid or LPA). Third, the enzyme 1-acyl-sn-glycerol-3-phosphate acyltransferase converts LPA into phosphatidic acid (PA or 1,2-diacyl-sn-glycerol 3-phosphate) by esterifying an acyl-group to the sn-2 position of the glycerol backbone. PA is then transferred to the inner mitochondrial membrane to continue cardiolipin synthesis. Fourth, magnesium-dependent phosphatidate cytidylyltransferase catalyzes the conversion of PA into CDP-diacylglycerol. Fifth, CDP-diacylglycerol--glycerol-3-phosphate 3-phosphatidyltransferase synthesizes phosphatidylglycerophosphate (PGP). Sixth, phosphatidylglycerophosphatase and protein-tyrosine phosphatase dephosphorylates PGP to form phosphatidylglycerol (PG). Last, cardiolipin synthase catalyzes the synthesis of cardiolipin by transferring a phosphatidyl group from a second CDP-diacylglycerol to PG. It requires a divalent metal cation cofactor. Newly synthesized cardiolipins undergo remodeling, a process carried out by the enzyme tafazzin. A mutated tafazzin gene disrupts this post-synthetic remodeling and causes Barth syndrome (BTHS), an X-linked human disease (PMID: 16973164). BTHS patients seem to lack acyl specificity and consequently, many potential cardiolipin species can exist (PMID: 16226238).

Reactions
1. NADH + Dihydroxyacetone phosphate + Hydrogen Ion => NAD + Glycerol 3-phosphate; catalyst: Glycerol-3-phosphate dehydrogenase [NAD(+)], cytoplasmic (GPD1)
2. Anteisotridecanoyl-CoA + Glycerol 3-phosphate => Coenzyme A + LPA(a-13:0/0:0); catalyst: Glycerol-3-phosphate acyltransferase 1, mitochondrial (GPAM)
3. Isoheneicosanoyl-CoA + LPA(a-13:0/0:0) => Coenzyme A + PA(a-13:0/i-21:0); catalyst: 1-acyl-sn-glycerol-3-phosphate acyltransferase epsilon (AGPAT5)
4. Cytidine triphosphate + PA(a-13:0/i-21:0) => CDP-DG(a-13:0/i-21:0) + Pyrophosphate; catalyst: Phosphatidate cytidylyltransferase 2 (CDS2); EC 2.7.7.41
5. CDP-DG(a-13:0/i-21:0) + Glycerol 3-phosphate => Cytidine monophosphate + PGP(a-13:0/i-21:0); catalyst: CDP-diacylglycerol--glycerol-3-phosphate 3-phosphatidyltransferase, mitochondrial (PGS1); EC 2.7.8.5
6. PGP(a-13:0/i-21:0) + Water => PG(a-13:0/i-21:0) + Phosphate; catalyst: Phosphatidylglycerophosphatase and protein-tyrosine phosphatase 1 (PTPMT1)
7. CDP-DG(18:2(9Z,11Z)/i-24:0) + PG(a-13:0/i-21:0) => Cytidine monophosphate + CL(a-13:0/i-21:0/18:2(9Z,11Z)/i-24:0); catalyst: Cardiolipin synthase (CRLS1)

Linked pathways
Glycolysis via Dihydroxyacetone phosphate

Proteins
Phosphatidate cytidylyltransferase 2 (CDS2, O95674); Cardiolipin synthase (CRLS1, Q9UJA2); CDP-diacylglycerol--glycerol-3-phosphate 3-phosphatidyltransferase, mitochondrial (PGS1, Q32NB8); Glycerol-3-phosphate acyltransferase 1, mitochondrial (GPAM, Q9HCL2); Glycerol-3-phosphate dehydrogenase [NAD(+)], cytoplasmic (GPD1, P21695); Phosphatidylglycerophosphatase and protein-tyrosine phosphatase 1 (PTPMT1, Q8WUK0); 1-acyl-sn-glycerol-3-phosphate acyltransferase epsilon (AGPAT5, Q9NUQ2)

Metabolites
Anteisotridecanoyl-CoA; CDP-DG(18:2(9Z,11Z)/i-24:0); CDP-DG(a-13:0/i-21:0); CL(a-13:0/i-21:0/18:2(9Z,11Z)/i-24:0); Coenzyme A; Cytidine monophosphate; Cytidine triphosphate; Dihydroxyacetone phosphate; Glycerol 3-phosphate; Hydrogen Ion; Isoheneicosanoyl-CoA; LPA(a-13:0/0:0); NAD; NADH; PA(a-13:0/i-21:0); PG(a-13:0/i-21:0); PGP(a-13:0/i-21:0); Phosphate; Pyrophosphate; Water

References
PMID 16678169, PMID 21173190, PMID 22409430, PMID 18238778, PMID 16460752, PMID 24549054, PMID 7772607, PMID 14702039, PMID 17974005